A KEGG organism pathway
Organism: Magnetospirillum gryphiswaldense MSR-1 v2 (Prokaryotes > Bacteria > Alphaproteobacteria > Magnetospirillum)
Projected from a reference pathway through KEGG orthologs, so not all of it need apply to this organism.
Only part of this genome's gene assignments is listed here.

## Reaction sequence 1 (genes listed for only part of it)
1) Cob(II)yrinate a,c diamide => Adenosyl cobyrinate a,c diamide. 2 ATP + 2 Cob(II)yrinate a,c diamide + [Reduced NADPH---hemoprotein reductase] <=> 2 Triphosphate + 2 Adenosyl cobyrinate a,c diamide + [Oxidized NADPH---hemoprotein reductase] (R12184, EC 2.5.1.17). Catalysed by cob(I)alamin adenosyltransferase: yvqK (MGMSRv2__3945); cob(I)alamin adenosyltransferase: cobO (MGMSRv2__3236).
2) Adenosyl cobyrinate a,c diamide => Adenosyl cobyrinate hexaamide. Adenosyl cobyrinate a,c diamide + 4 L-Glutamine + 4 ATP + 4 H2O <=> Adenosyl cobyrinate hexaamide + 4 L-Glutamate + 4 Orthophosphate + 4 ADP (R05225, EC 6.3.5.10). Catalysed by adenosylcobyric acid synthase: cobQ (MGMSRv2__3234).
3) Adenosyl cobyrinate hexaamide => Adenosyl cobinamide. ATP + Adenosyl cobyrinate hexaamide + (R)-1-Aminopropan-2-ol <=> ADP + Orthophosphate + Adenosyl cobinamide (R07302, EC 6.3.1.10). Catalysed by cobalamin biosynthesis protein CobC: cobC (MGMSRv2__0139); adenosylcobinamide-phosphate synthase: cobD (MGMSRv2__3233).
4) Adenosyl cobinamide => Adenosyl cobinamide phosphate. Adenosyl cobinamide + ATP <=> Adenosyl cobinamide phosphate + ADP (R05221, EC 2.7.1.156). Catalysed by adenosylcobinamide kinase / adenosylcobinamide-phosphate guanylyltransferase: cobU (MGMSRv2__0900). Alternatively: Adenosyl cobinamide + GTP <=> Adenosyl cobinamide phosphate + GDP (R06558, EC 2.7.1.156). Catalysed by adenosylcobinamide kinase / adenosylcobinamide-phosphate guanylyltransferase: cobU.
  Alternative to steps 3-4: Adenosyl cobyrinate hexaamide => Adenosyl cobinamide phosphate. Adenosyl cobyrinate hexaamide + D-1-Aminopropan-2-ol O-phosphate + ATP <=> Adenosyl cobinamide phosphate + ADP + Orthophosphate (R06529, EC 6.3.1.10). Catalysed by cobalamin biosynthesis protein CobC: cobC; adenosylcobinamide-phosphate synthase: cobD.
5) Adenosyl cobinamide phosphate => Adenosine-GDP-cobinamide. Adenosyl cobinamide phosphate + GTP <=> Adenosine-GDP-cobinamide + Diphosphate (R05222, EC 2.7.7.62). Catalysed by adenosylcobinamide kinase / adenosylcobinamide-phosphate guanylyltransferase: cobU.
6) New starting compound: Dimethylbenzimidazole => N1-(5-Phospho-alpha-D-ribosyl)-5,6-dimethylbenzimidazole. Nicotinate D-ribonucleotide + Dimethylbenzimidazole <=> Nicotinate + N1-(5-Phospho-alpha-D-ribosyl)-5,6-dimethylbenzimidazole + H+ (R04148, EC 2.4.2.21). Catalysed by nicotinate-nucleotide--dimethylbenzimidazole phosphoribosyltransferase: cobT (MGMSRv2__3514).
7) N1-(5-Phospho-alpha-D-ribosyl)-5,6-dimethylbenzimidazole => alpha-Ribazole. Reaction R04594.
8) Adenosine-GDP-cobinamide + alpha-Ribazole => Cobamide coenzyme. Cobamide coenzyme + GMP <=> Adenosine-GDP-cobinamide + alpha-Ribazole (R05223, EC 2.7.8.26). Catalysed by adenosylcobinamide-GDP ribazoletransferase: cobS (MGMSRv2__3513).

## Reaction sequence 2 (genes listed for only part of it)
1) L-Glutamate => L-Glutamyl-tRNA(Glu). tRNA(Glu) + L-Glutamate + ATP <=> L-Glutamyl-tRNA(Glu) + Diphosphate + AMP (R05578, EC 6.1.1.17). Catalysed by glutamyl-tRNA synthetase: gltX (MGMSRv2__0490), gltX (MGMSRv2__1342).
2) L-Glutamyl-tRNA(Glu) => (S)-4-Amino-5-oxopentanoate. L-Glutamyl-tRNA(Glu) + NADPH + H+ <=> (S)-4-Amino-5-oxopentanoate + tRNA(Glu) + NADP+ (R04109, EC 1.2.1.70). Catalysed by glutamyl-tRNA reductase: hemA (MGMSRv2__3744).
3) (S)-4-Amino-5-oxopentanoate => 5-Aminolevulinate. Reaction R02272.
4) 5-Aminolevulinate => Porphobilinogen. 2 5-Aminolevulinate <=> Porphobilinogen + 2 H2O (R00036, EC 4.2.1.24). Catalysed by porphobilinogen synthase: hemB (MGMSRv2__1119).
5) Porphobilinogen => Hydroxymethylbilane. 4 Porphobilinogen + H2O <=> Hydroxymethylbilane + 4 Ammonia (R00084, EC 2.5.1.61). Catalysed by hydroxymethylbilane synthase: HEMC (MGMSRv2__0905).
6) Hydroxymethylbilane => Uroporphyrinogen III. Hydroxymethylbilane <=> Uroporphyrinogen III + H2O (R03165, EC 4.2.1.75). Catalysed by uroporphyrinogen-III synthase: MGMSRv2__0906.
7) Uroporphyrinogen III => Coproporphyrinogen III. Uroporphyrinogen III <=> Coproporphyrinogen III + 4 CO2 (R03197, EC 4.1.1.37). Catalysed by uroporphyrinogen decarboxylase: hemE (MGMSRv2__3313).
8) Coproporphyrinogen III => Protoporphyrinogen IX. Coproporphyrinogen III + 2 S-Adenosyl-L-methionine <=> Protoporphyrinogen IX + 2 CO2 + 2 L-Methionine + 2 5'-Deoxyadenosine (R06895, EC 1.3.98.3). Catalysed by oxygen-independent coproporphyrinogen III oxidase: hemN (MGMSRv2__0816).
9) Protoporphyrinogen IX => Protoporphyrin. Reaction R03222 or R09489 or R12605.
10) Protoporphyrin => Heme. Protoporphyrin + Fe2+ <=> Heme + 2 H+ (R00310, EC 4.98.1.1). Catalysed by protoporphyrin/coproporphyrin ferrochelatase: hemH (MGMSRv2__3314).

## Reaction sequence 3 (genes listed for only part of it)
1) Uroporphyrinogen III => Precorrin 2. 2 S-Adenosyl-L-methionine + Uroporphyrinogen III <=> 2 S-Adenosyl-L-homocysteine + Precorrin 2 (R03194, EC 2.1.1.107). Catalysed by uroporphyrin-III C-methyltransferase: MGMSRv2__3735.
2) Precorrin 2 => Sirohydrochlorin. Reaction R03947.
3) Sirohydrochlorin => Cobalt-sirohydrochlorin. Reaction R05807.
4) Cobalt-sirohydrochlorin => Cobalt-factor III. Cobalt-sirohydrochlorin + S-Adenosyl-L-methionine <=> Cobalt-factor III + S-Adenosyl-L-homocysteine (R05808, EC 2.1.1.151). Catalysed by precorrin-2/cobalt-factor-2 C20-methyltransferase: cobI (MGMSRv2__3229).
5) Cobalt-factor III => Cobalt-precorrin 4. S-Adenosyl-L-methionine + Cobalt-factor III + Reduced acceptor <=> S-Adenosyl-L-homocysteine + Cobalt-precorrin 4 + Acceptor (R11580, EC 2.1.1.272). Catalysed by cobalt-precorrin 5A hydrolase / cobalt-factor III methyltransferase / precorrin-3B C17-methyltransferase: cobJ (MGMSRv2__3228).
6) Cobalt-precorrin 4 => Cobalt-precorrin 5A. Cobalt-precorrin 4 + S-Adenosyl-L-methionine <=> Cobalt-precorrin 5A + S-Adenosyl-L-homocysteine (R05810, EC 2.1.1.271). Catalysed by precorrin-4/cobalt-precorrin-4 C11-methyltransferase: cobM (MGMSRv2__3227).
7) Cobalt-precorrin 5A => Cobalt-precorrin 5B. Cobalt-precorrin 5A + H2O <=> Cobalt-precorrin 5B + Acetaldehyde (R07772, EC 3.7.1.12). Catalysed by cobalt-precorrin 5A hydrolase / cobalt-factor III methyltransferase / precorrin-3B C17-methyltransferase: cobJ.
8) Cobalt-precorrin 5B => Cobalt-precorrin 6. Cobalt-precorrin 5B + S-Adenosyl-L-methionine <=> Cobalt-precorrin 6 + S-Adenosyl-L-homocysteine (R07773, EC 2.1.1.195). Catalysed by cobalt-precorrin-5B (C1)-methyltransferase: MGMSRv2__2799.
9) Cobalt-precorrin 6 => Cobalt-dihydro-precorrin 6. Cobalt-precorrin 6 + NADH + H+ <=> Cobalt-dihydro-precorrin 6 + NAD+ (R05812, EC 1.3.1.106). Catalysed by precorrin-6A/cobalt-precorrin-6A reductase: cobK (MGMSRv2__2798).
10) Cobalt-dihydro-precorrin 6 => Cobalt-precorrin 7. Cobalt-dihydro-precorrin 6 + S-Adenosyl-L-methionine <=> Cobalt-precorrin 7 + S-Adenosyl-L-homocysteine + CO2 (R07774, EC 2.1.1.196). Catalysed by precorrin-6B C5,15-methyltransferase / cobalt-precorrin-6B C5,C15-methyltransferase: cobL (MGMSRv2__3230).
11) Cobalt-precorrin 7 => Cobalt-precorrin 8. Cobalt-precorrin 7 + S-Adenosyl-L-methionine <=> Cobalt-precorrin 8 + S-Adenosyl-L-homocysteine (R07775, EC 2.1.1.289). Catalysed by precorrin-6B C5,15-methyltransferase / cobalt-precorrin-6B C5,C15-methyltransferase: cobL.
12) Cobalt-precorrin 8 => Cobyrinate. Reaction R05814.
13) Cobyrinate => Cob(II)yrinate a,c diamide. Cobyrinate + 2 L-Glutamine + 2 ATP + 2 H2O <=> Cob(II)yrinate a,c diamide + 2 L-Glutamate + 2 ADP + 2 Orthophosphate (R05815, EC 6.3.5.11). Catalysed by cobyrinic acid a,c-diamide synthase: cobB (MGMSRv2__3223), cobB (MGMSRv2__4059).

## Reaction sequence 4 (genes listed for only part of it)
1) Uroporphyrinogen III => Precorrin 2. Reaction R03194 (MGMSRv2__3735), as in step 1 of reaction sequence 3.
2) Precorrin 2 => Precorrin 3A. S-Adenosyl-L-methionine + Precorrin 2 <=> S-Adenosyl-L-homocysteine + Precorrin 3A + H+ (R03948, EC 2.1.1.130). Catalysed by precorrin-2/cobalt-factor-2 C20-methyltransferase: cobI.
3) Precorrin 3A => Precorrin 3B. Reaction R05217.
4) Precorrin 3B => Precorrin 4. S-Adenosyl-L-methionine + Precorrin 3B <=> S-Adenosyl-L-homocysteine + Precorrin 4 (R05180, EC 2.1.1.131). Catalysed by cobalt-precorrin 5A hydrolase / cobalt-factor III methyltransferase / precorrin-3B C17-methyltransferase: cobJ.
5) Precorrin 4 => Precorrin 5. S-Adenosyl-L-methionine + Precorrin 4 <=> S-Adenosyl-L-homocysteine + Precorrin 5 (R05181, EC 2.1.1.133). Catalysed by precorrin-4/cobalt-precorrin-4 C11-methyltransferase: cobM.
6) Precorrin 5 => Precorrin 6X. Reaction R05219.
7) Precorrin 6X => Precorrin 6Y. Precorrin 6Y + NADP+ <=> Precorrin 6X + NADPH + H+ (R05150, EC 1.3.1.54). Catalysed by precorrin-6A/cobalt-precorrin-6A reductase: cobK.
8) Precorrin 6Y => Precorrin 8X. 2 S-Adenosyl-L-methionine + Precorrin 6Y <=> 2 S-Adenosyl-L-homocysteine + Precorrin 8X + CO2 (R05149, EC 2.1.1.132). Catalysed by precorrin-6B C5,15-methyltransferase / cobalt-precorrin-6B C5,C15-methyltransferase: cobL.
9) Precorrin 8X => Hydrogenobyrinate. Reaction R05177.
10) Hydrogenobyrinate => Hydrogenobyrinate a,c diamide. Hydrogenobyrinate + 2 L-Glutamine + 2 ATP + 2 H2O <=> Hydrogenobyrinate a,c diamide + 2 Orthophosphate + 2 L-Glutamate + 2 ADP (R05224, EC 6.3.5.9). Catalysed by cobyrinic acid a,c-diamide synthase: cobB.
11) Hydrogenobyrinate a,c diamide => Cob(II)yrinate a,c diamide. Hydrogenobyrinate a,c diamide + Cobalt ion + ATP + H2O <=> Cob(II)yrinate a,c diamide + Orthophosphate + ADP + H+ (R05227, EC 6.6.1.2). Catalysed by cobaltochelatase CobN: cobN (MGMSRv2__0898); cobaltochelatase CobS: cobS (MGMSRv2__4075); cobaltochelatase CobT: cobT (MGMSRv2__4074).

## Further reactions
  Coproporphyrin III => Fe-coproporphyrin III. Fe-coproporphyrin III + 2 H+ <=> Coproporphyrin III + Fe2+ (R11329, EC 4.99.1.9). Catalysed by protoporphyrin/coproporphyrin ferrochelatase: hemH.
  Glycine => 5-Aminolevulinate. Succinyl-CoA + Glycine <=> 5-Aminolevulinate + CoA + CO2 (R00830, EC 2.3.1.37). Catalysed by 5-aminolevulinate synthase: hemA (MGMSRv2__0299).
  Siroheme => 12,18-Didecarboxysiroheme. Siroheme <=> 12,18-Didecarboxysiroheme + 2 CO2 (R12000, EC 4.1.1.111). Catalysed by siroheme decarboxylase: nirD (MGMSRv2__1396).
  Cob(I)yrinate a,c diamide => Adenosyl cobyrinate a,c diamide. Cob(I)yrinate a,c diamide + ATP <=> Adenosyl cobyrinate a,c diamide + Triphosphate (R05220, EC 2.5.1.17). Catalysed by cob(I)alamin adenosyltransferase: yvqK; cob(I)alamin adenosyltransferase: cobO.
  Uroporphyrinogen I => Coproporphyrinogen I. Uroporphyrinogen I <=> Coproporphyrinogen I + 4 CO2 (R04972, EC 4.1.1.37). Catalysed by uroporphyrinogen decarboxylase: hemE.
  Fe2+ => Fe3+. Oxygen + 4 Fe2+ + 4 H+ <=> 4 Fe3+ + 2 H2O (R00078, EC 1.16.3.1). Catalysed by bacterioferritin: bfr1 (MGMSRv2__3702), bfr (MGMSRv2__3703).
  Heme O => Heme A. Heme O + H2O + 2 Acceptor <=> Heme A + 2 Reduced acceptor (R07412, EC 1.17.99.9). Catalysed by heme a synthase: ctaA (MGMSRv2__2713).
  Cob(I)alamin => Cobamide coenzyme. ATP + Cob(I)alamin <=> Triphosphate + Cobamide coenzyme (R01492, EC 2.5.1.17). Catalysed by cob(I)alamin adenosyltransferase: yvqK; cob(I)alamin adenosyltransferase: cobO.
  Cobinamide => Adenosyl cobinamide. ATP + Cobinamide <=> Triphosphate + Adenosyl cobinamide (R07268, EC 2.5.1.17). Catalysed by cob(I)alamin adenosyltransferase: yvqK; cob(I)alamin adenosyltransferase: cobO.

Name of this pathway: Porphyrin metabolism - Magnetospirillum gryphiswaldense MSR-1 v2
KEGG pathway mgy00860
Class: Metabolism > Metabolism of cofactors and vitamins

Porphyrins are a group of chemical compounds with the backbone ring structure consisting of four linked pyrrole units. Metal complexes of porphyrins, as well as those of corrinoids with the one-carbon shorter ring structure, play important biological roles. They include iron-containing heme, magnesium-containing chlorophyll, nickel-containing coenzyme F430 and cobalt-containing cobamide (such as vitamin B12 coenzyme) as shown in this map.

## Modules complete in this genome
  Heme biosynthesis, plants and bacteria, glutamate => heme (M00121)
  Cobalamin biosynthesis, cobyrinate a,c-diamide => cobalamin (M00122)
